# Fatty acid metabolism - Pimephales promelas (fathead minnow) (part 2 of 2)
KEGG pathway pprm01212
Organism: Pimephales promelas (fathead minnow) (Eukaryotes > Animals > Fishes > Cypriniformes)
Projected from a reference pathway through KEGG orthologs, so not all of it need apply to this organism.

[beta-Oxidation (module M00087, complete in this genome)]
24) 3-Oxohexanoyl-CoA <=> Butanoyl-CoA + Acetyl-CoA. Acetyl-CoA + Butanoyl-CoA <=> CoA + 3-Oxohexanoyl-CoA (R01177, EC 2.3.1.16, 2.3.1.9). Catalysed by acetyl-CoA C-acetyltransferase: acat1 (120483229), acat2 (120494044); acetyl-CoA acyltransferase 2: acaa2; acetyl-CoA acyltransferase: hadhb; acetyl-CoA acyltransferase 1: acaa1.
25) Butanoyl-CoA <=> Crotonoyl-CoA. Butanoyl-CoA + FAD <=> FADH2 + Crotonoyl-CoA (R01175, EC 1.3.3.6, 1.3.8.1, 1.3.8.7). Catalysed by acyl-CoA oxidase: acox1, acox3; butyryl-CoA dehydrogenase: acads; acyl-CoA dehydrogenase: acadm; short-chain 2-methylacyl-CoA dehydrogenase: acadsb, 120487376.
26) Crotonoyl-CoA <=> (S)-3-Hydroxybutanoyl-CoA. (S)-3-Hydroxybutanoyl-CoA <=> Crotonoyl-CoA + H2O (R03026, EC 4.2.1.17). Catalysed by enoyl-CoA hydratase: echs1; enoyl-CoA hydratase / 3-hydroxyacyl-CoA dehydrogenase / 3,2-trans-enoyl-CoA isomerase: ehhadh; enoyl-CoA hydratase / long-chain 3-hydroxyacyl-CoA dehydrogenase: hadhaa, hadhab.
27) (S)-3-Hydroxybutanoyl-CoA <=> Acetoacetyl-CoA. (S)-3-Hydroxybutanoyl-CoA + NAD+ <=> Acetoacetyl-CoA + NADH + H+ (R01975, EC 1.1.1.35). Catalysed by 3-hydroxyacyl-CoA dehydrogenase: hadh; enoyl-CoA hydratase / 3-hydroxyacyl-CoA dehydrogenase / 3,2-trans-enoyl-CoA isomerase: ehhadh.
28) Acetoacetyl-CoA <=> Acetyl-CoA. 2 Acetyl-CoA <=> CoA + Acetoacetyl-CoA (R00238, EC 2.3.1.16, 2.3.1.9). Catalysed by acetyl-CoA C-acetyltransferase: acat1, acat2; acetyl-CoA acyltransferase 2: acaa2; acetyl-CoA acyltransferase: hadhb; acetyl-CoA acyltransferase 1: acaa1.

[Fatty acid elongation in mitochondria (module M00085, complete in this genome)]
1) Acyl-CoA + Acetyl-CoA => 3-Oxoacyl-CoA. Acyl-CoA + Acetyl-CoA <=> CoA + 3-Oxoacyl-CoA (R00391, EC 2.3.1.16). Catalysed by acetyl-CoA acyltransferase 2: acaa2; acetyl-CoA acyltransferase: hadhb.
2) 3-Oxoacyl-CoA => (3S)-3-Hydroxyacyl-CoA. (3S)-3-Hydroxyacyl-CoA + NAD+ <=> 3-Oxoacyl-CoA + NADH + H+ (R01778, EC 1.1.1.211, 1.1.1.35). Catalysed by 3-hydroxyacyl-CoA dehydrogenase: hadh; enoyl-CoA hydratase / long-chain 3-hydroxyacyl-CoA dehydrogenase: hadhaa, hadhab.
3) (3S)-3-Hydroxyacyl-CoA => trans-2,3-Dehydroacyl-CoA. (3S)-3-Hydroxyacyl-CoA <=> trans-2,3-Dehydroacyl-CoA + H2O (R02685, EC 4.2.1.17). Catalysed by enoyl-CoA hydratase: echs1; enoyl-CoA hydratase / long-chain 3-hydroxyacyl-CoA dehydrogenase: hadhaa, hadhab.
4) trans-2,3-Dehydroacyl-CoA => Acyl-CoA. Acyl-CoA + NADP+ <=> trans-2,3-Dehydroacyl-CoA + NADPH + H+ (R07162, EC 1.3.1.38). Catalysed by mitochondrial enoyl-[acyl-carrier protein] reductase / trans-2-enoyl-CoA reductase: mecr, 120486940.
5) From the substrate of step 1: Butanoyl-CoA + Acetyl-CoA <=> 3-Oxohexanoyl-CoA. Reaction R01177 (acat1, acat2, acaa2, hadhb, acaa1), as in step 24 of module M00087.
6) 3-Oxohexanoyl-CoA <=> (S)-Hydroxyhexanoyl-CoA. Reaction R04748 (hadh, ehhadh, hadhaa, hadhab), as in step 23 of module M00087.
7) (S)-Hydroxyhexanoyl-CoA <=> trans-Hex-2-enoyl-CoA. Reaction R04749 (echs1, ehhadh, hadhaa, hadhab), as in step 22 of module M00087.
8) trans-Hex-2-enoyl-CoA => Hexanoyl-CoA. trans-Hex-2-enoyl-CoA + NADPH + H+ <=> Hexanoyl-CoA + NADP+ (R06985, EC 1.3.1.38). Catalysed by mitochondrial enoyl-[acyl-carrier protein] reductase / trans-2-enoyl-CoA reductase: mecr, 120486940.
9) Hexanoyl-CoA + Acetyl-CoA <=> 3-Oxooctanoyl-CoA. Reaction R04747 (acaa2, hadhb, acaa1), as in step 20 of module M00087.
10) 3-Oxooctanoyl-CoA <=> (S)-3-Hydroxyoctanoyl-CoA. Reaction R04745 (hadh, ehhadh, hadhaa, hadhab), as in step 19 of module M00087.
11) (S)-3-Hydroxyoctanoyl-CoA <=> trans-Oct-2-enoyl-CoA. Reaction R04746 (echs1, ehhadh, hadhaa, hadhab), as in step 18 of module M00087.
12) trans-Oct-2-enoyl-CoA => Octanoyl-CoA. Octanoyl-CoA + NADP+ <=> trans-Oct-2-enoyl-CoA + NADPH + H+ (R03776, EC 1.3.1.38). Catalysed by mitochondrial enoyl-[acyl-carrier protein] reductase / trans-2-enoyl-CoA reductase: mecr, 120486940.
13) Octanoyl-CoA + Acetyl-CoA <=> 3-Oxodecanoyl-CoA. Reaction R03778 (acaa2, hadhb, acaa1), as in step 16 of module M00087.
14) 3-Oxodecanoyl-CoA <=> (S)-Hydroxydecanoyl-CoA. Reaction R04743 (hadh, ehhadh, hadhaa, hadhab), as in step 15 of module M00087.
15) (S)-Hydroxydecanoyl-CoA <=> trans-Dec-2-enoyl-CoA. Reaction R04744 (echs1, ehhadh, hadhaa, hadhab), as in step 14 of module M00087.
16) trans-Dec-2-enoyl-CoA => Decanoyl-CoA. Decanoyl-CoA + NADP+ <=> trans-Dec-2-enoyl-CoA + NADPH + H+ (R04753, EC 1.3.1.38). Catalysed by mitochondrial enoyl-[acyl-carrier protein] reductase / trans-2-enoyl-CoA reductase: mecr, 120486940.
17) Decanoyl-CoA + Acetyl-CoA <=> 3-Oxododecanoyl-CoA. Reaction R04742 (acaa2, hadhb, acaa1), as in step 12 of module M00087.
18) 3-Oxododecanoyl-CoA <=> (S)-3-Hydroxydodecanoyl-CoA. Reaction R04741 (hadh, ehhadh, hadhaa, hadhab), as in step 11 of module M00087.
19) (S)-3-Hydroxydodecanoyl-CoA <=> 2-trans-Dodecenoyl-CoA. Reaction R04170 (echs1, ehhadh, hadhaa, hadhab), as in step 10 of module M00087.
20) 2-trans-Dodecenoyl-CoA => Lauroyl-CoA. Lauroyl-CoA + NADP+ <=> 2-trans-Dodecenoyl-CoA + NADPH + H+ (R03856, EC 1.3.1.38). Catalysed by mitochondrial enoyl-[acyl-carrier protein] reductase / trans-2-enoyl-CoA reductase: mecr, 120486940.
21) Lauroyl-CoA + Acetyl-CoA <=> 3-Oxotetradecanoyl-CoA. Reaction R03858 (acaa2, hadhb, acaa1), as in step 8 of module M00087.
22) 3-Oxotetradecanoyl-CoA <=> (S)-3-Hydroxytetradecanoyl-CoA. Reaction R04739 (hadh, ehhadh, hadhaa, hadhab), as in step 7 of module M00087.
23) (S)-3-Hydroxytetradecanoyl-CoA <=> trans-Tetradec-2-enoyl-CoA. Reaction R04740 (echs1, ehhadh, hadhaa, hadhab), as in step 6 of module M00087.
24) trans-Tetradec-2-enoyl-CoA => Tetradecanoyl-CoA. Tetradecanoyl-CoA + NADP+ <=> trans-Tetradec-2-enoyl-CoA + NADPH + H+ (R03989, EC 1.3.1.38). Catalysed by mitochondrial enoyl-[acyl-carrier protein] reductase / trans-2-enoyl-CoA reductase: mecr, 120486940.
25) Tetradecanoyl-CoA + Acetyl-CoA <=> 3-Oxopalmitoyl-CoA. Reaction R03991 (acaa2, hadhb, acaa1), as in step 4 of module M00087.
26) 3-Oxopalmitoyl-CoA <=> (S)-3-Hydroxyhexadecanoyl-CoA. Reaction R04737 (hadh, ehhadh, hadhaa, hadhab), as in step 3 of module M00087.
27) (S)-3-Hydroxyhexadecanoyl-CoA <=> trans-Hexadec-2-enoyl-CoA. Reaction R04738 (echs1, ehhadh, hadhaa, hadhab), as in step 2 of module M00087.
28) trans-Hexadec-2-enoyl-CoA => Palmitoyl-CoA. Palmitoyl-CoA + NADP+ <=> trans-Hexadec-2-enoyl-CoA + NADPH + H+ (R01278, EC 1.3.1.38). Catalysed by mitochondrial enoyl-[acyl-carrier protein] reductase / trans-2-enoyl-CoA reductase: mecr, 120486940.

[beta-Oxidation, peroxisome, VLCFA (module M00861, complete in this genome)]
1) (6Z,9Z,12Z,15Z,18Z,21Z)-Tetracosahexaenoyl-CoA => (2E,6Z,9Z,12Z,15Z,18Z,21Z)-Tetracosaheptaenoyl-CoA. (6Z,9Z,12Z,15Z,18Z,21Z)-Tetracosahexaenoyl-CoA + Oxygen <=> (2E,6Z,9Z,12Z,15Z,18Z,21Z)-Tetracosaheptaenoyl-CoA + Hydrogen peroxide (R07934, EC 1.3.3.6). Catalysed by acyl-CoA oxidase: acox1, acox3.
2) (2E,6Z,9Z,12Z,15Z,18Z,21Z)-Tetracosaheptaenoyl-CoA => (3R,6Z,9Z,12Z,15Z,18Z,21Z)-3-Hydroxytetracosahexaenoyl-CoA. (3R,6Z,9Z,12Z,15Z,18Z,21Z)-3-Hydroxytetracosahexaenoyl-CoA <=> (2E,6Z,9Z,12Z,15Z,18Z,21Z)-Tetracosaheptaenoyl-CoA + H2O (R07935, EC 4.2.1.119). Catalysed by (3R)-3-hydroxyacyl-CoA dehydrogenase / 3a,7a,12a-trihydroxy-5b-cholest-24-enoyl-CoA hydratase / enoyl-CoA hydratase 2: hsd17b4 (120475505).
3) (3R,6Z,9Z,12Z,15Z,18Z,21Z)-3-Hydroxytetracosahexaenoyl-CoA => (6Z,9Z,12Z,15Z,18Z,21Z)-3-Oxotetracosahexaenoyl-CoA. (3R,6Z,9Z,12Z,15Z,18Z,21Z)-3-Hydroxytetracosahexaenoyl-CoA + NAD+ <=> (6Z,9Z,12Z,15Z,18Z,21Z)-3-Oxotetracosahexaenoyl-CoA + NADH + H+ (R07936, EC 1.1.1.-). Catalysed by (3R)-3-hydroxyacyl-CoA dehydrogenase / 3a,7a,12a-trihydroxy-5b-cholest-24-enoyl-CoA hydratase / enoyl-CoA hydratase 2: hsd17b4.
4) (6Z,9Z,12Z,15Z,18Z,21Z)-3-Oxotetracosahexaenoyl-CoA => (4Z,7Z,10Z,13Z,16Z,19Z)-Docosahexaenoyl-CoA. (4Z,7Z,10Z,13Z,16Z,19Z)-Docosahexaenoyl-CoA + Acetyl-CoA <=> CoA + (6Z,9Z,12Z,15Z,18Z,21Z)-3-Oxotetracosahexaenoyl-CoA (R07937, EC 2.3.1.16, 2.3.1.176). Catalysed by acetyl-CoA acyltransferase 1: acaa1; sterol carrier protein 2: scp2a (120471423).
5) New starting compound: (6Z,9Z,12Z,15Z,18Z)-Tetracosapentaenoyl-CoA => (2E,6Z,9Z,12Z,15Z,18Z)-Tetracosahexaenoyl-CoA. (6Z,9Z,12Z,15Z,18Z)-Tetracosapentaenoyl-CoA + Oxygen <=> (2E,6Z,9Z,12Z,15Z,18Z)-Tetracosahexaenoyl-CoA + Hydrogen peroxide (R07950, EC 1.3.3.6). Catalysed by acyl-CoA oxidase: acox1, acox3.
6) (2E,6Z,9Z,12Z,15Z,18Z)-Tetracosahexaenoyl-CoA => (3R,6Z,9Z,12Z,15Z,18Z)-3-Hydroxytetracosapentaenoyl-CoA. (3R,6Z,9Z,12Z,15Z,18Z)-3-Hydroxytetracosapentaenoyl-CoA <=> (2E,6Z,9Z,12Z,15Z,18Z)-Tetracosahexaenoyl-CoA + H2O (R07951, EC 4.2.1.119). Catalysed by (3R)-3-hydroxyacyl-CoA dehydrogenase / 3a,7a,12a-trihydroxy-5b-cholest-24-enoyl-CoA hydratase / enoyl-CoA hydratase 2: hsd17b4.
7) (3R,6Z,9Z,12Z,15Z,18Z)-3-Hydroxytetracosapentaenoyl-CoA => (6Z,9Z,12Z,15Z,18Z)-3-Oxotetracosapentaenoyl-CoA. (3R,6Z,9Z,12Z,15Z,18Z)-3-Hydroxytetracosapentaenoyl-CoA + NAD+ <=> (6Z,9Z,12Z,15Z,18Z)-3-Oxotetracosapentaenoyl-CoA + NADH + H+ (R07952, EC 1.1.1.-). Catalysed by (3R)-3-hydroxyacyl-CoA dehydrogenase / 3a,7a,12a-trihydroxy-5b-cholest-24-enoyl-CoA hydratase / enoyl-CoA hydratase 2: hsd17b4.
8) (6Z,9Z,12Z,15Z,18Z)-3-Oxotetracosapentaenoyl-CoA => (4Z,7Z,10Z,13Z,16Z)-Docosapentaenoyl-CoA. (4Z,7Z,10Z,13Z,16Z)-Docosapentaenoyl-CoA + Acetyl-CoA <=> CoA + (6Z,9Z,12Z,15Z,18Z)-3-Oxotetracosapentaenoyl-CoA (R07953, EC 2.3.1.16, 2.3.1.176). Catalysed by acetyl-CoA acyltransferase 1: acaa1; sterol carrier protein 2: scp2a.

[Fatty acid biosynthesis, initiation (module M00082, complete in this genome)]
1) Acetyl-CoA => Malonyl-CoA. ATP + Acetyl-CoA + HCO3- <=> ADP + Orthophosphate + Malonyl-CoA (R00742, EC 6.4.1.2). Catalysed by acetyl-CoA carboxylase / biotin carboxylase 1: acaca (120472247).
2) Malonyl-CoA => Malonyl-[acyl-carrier protein]. Malonyl-CoA + Acyl-carrier protein <=> CoA + Malonyl-[acyl-carrier protein] (R01626, EC 2.3.1.39, 2.3.1.85). Catalysed by [acyl-carrier-protein] S-malonyltransferase: mcat (120476988); fatty acid synthase, animal type: fasn.
3) From the substrate of step 1: Acetyl-CoA => Acetyl-[acyl-carrier protein]. Acetyl-CoA + Acyl-carrier protein <=> CoA + Acetyl-[acyl-carrier protein] (R01624, EC 2.3.1.85). Catalysed by fatty acid synthase, animal type: fasn.
4) Acetyl-[acyl-carrier protein] + Malonyl-[acyl-carrier protein] => Acetoacetyl-[acp]. Reaction R04355 (fasn, oxsm), as in step 1 of module M00083.

[Further reactions]
- Hexadecanoic acid => Palmitoyl-CoA. ATP + Hexadecanoic acid + CoA <=> AMP + Palmitoyl-CoA + Diphosphate (R01280, EC 6.2.1.3). Catalysed by long-chain-fatty-acid---CoA ligase: acsl4a (120460847), acsl1b (120465350), acsl4b (120470192), acsl3a (120470850), acsl3b (120471443), acsl5 (120474614), acsl2 (120481138), acsl6 (120481217), acsl1a (120493047); long-chain-fatty-acid---CoA ligase: acsbg1 (120460189), acsbg2 (120482728), 120487503.
- Hexadecanoyl-[acp] => Hexadecanoic acid. Hexadecanoyl-[acp] + H2O <=> Acyl-carrier protein + Hexadecanoic acid (R01706, EC 2.3.1.85). Catalysed by fatty acid synthase, animal type: fasn.
- Hexadecanoyl-[acp] => 3-Oxostearoyl-[acp]. Hexadecanoyl-[acp] + Malonyl-[acyl-carrier protein] <=> 3-Oxostearoyl-[acp] + Acyl-carrier protein + CO2 (R07762, EC 2.3.1.179, 2.3.1.199). Catalysed by 3-oxoacyl-[acyl-carrier-protein] synthase II: oxsm; elongation of very long chain fatty acids protein 6: elovl6 (120474332), elovl6l (120480051).
- Palmitoyl-CoA => Hexadecanoic acid. Palmitoyl-CoA + H2O <=> CoA + Hexadecanoic acid (R01274, EC 3.1.2.22). Catalysed by palmitoyl-protein thioesterase: ppt2a.2 (120477678), ppt2b (120481072), ppt1 (120485151).
- Palmitoyl-CoA => 3-Oxostearoyl-CoA. Malonyl-CoA + Palmitoyl-CoA <=> 3-Oxostearoyl-CoA + CoA + CO2 (R07758, EC 2.3.1.199). Catalysed by elongation of very long chain fatty acids protein 6: elovl6, elovl6l.
- 3-Oxostearoyl-CoA => 3-Hydroxyoctadecanoyl-CoA. 3-Oxostearoyl-CoA + NADPH + H+ <=> 3-Hydroxyoctadecanoyl-CoA + NADP+ (R07759, EC 1.1.1.330). Catalysed by 17beta-estradiol 17-dehydrogenase / very-long-chain 3-oxoacyl-CoA reductase: hsd17b12b (120464879), hsd17b12a (120469251), hsd20b2 (120469553).
- 3-Hydroxyoctadecanoyl-CoA => (2E)-Octadecenoyl-CoA. 3-Hydroxyoctadecanoyl-CoA <=> (2E)-Octadecenoyl-CoA + H2O (R07760, EC 4.2.1.134). Catalysed by very-long-chain (3R)-3-hydroxyacyl-CoA dehydratase: hacd2 (120461586), hacd4 (120465335), 120465336, hacd1 (120480173), hacd3 (120493841).
- (2E)-Octadecenoyl-CoA => Stearoyl-CoA. (2E)-Octadecenoyl-CoA + NADPH + H+ <=> Stearoyl-CoA + NADP+ (R07761, EC 1.3.1.93). Catalysed by very-long-chain enoyl-CoA reductase: tecrl2b (120482037), tecra (120489016).
- Links Stearoyl-CoA and Oleoyl-CoA. Stearoyl-CoA + 2 Ferrocytochrome b5 + Oxygen + 2 H+ <=> Oleoyl-CoA + 2 Ferricytochrome b5 + 2 H2O (R02222, EC 1.14.19.1). Catalysed by stearoyl-CoA desaturase (Delta-9 desaturase): scd (120462359), scdb (120479705).
- Linoleoyl-CoA => gamma-Linolenoyl-CoA. Linoleoyl-CoA + 2 Ferrocytochrome b5 + Oxygen + 2 H+ <=> gamma-Linolenoyl-CoA + 2 Ferricytochrome b5 + 2 H2O (R03814, EC 1.14.19.3). Catalysed by acyl-CoA 6-desaturase (Delta-6 desaturase): fads2 (120474050).
- (9Z,12Z,15Z)-Octadecatrienoyl-CoA => (6Z,9Z,12Z,15Z)-Octadecatetraenoyl-CoA. (9Z,12Z,15Z)-Octadecatrienoyl-CoA + 2 Ferrocytochrome b5 + Oxygen + 2 H+ <=> (6Z,9Z,12Z,15Z)-Octadecatetraenoyl-CoA + 2 Ferricytochrome b5 + 2 H2O (R07933, EC 1.14.19.3). Catalysed by acyl-CoA 6-desaturase (Delta-6 desaturase): fads2.
- Oleoyl-CoA => (6Z,9Z)-Octadecadienoyl-CoA. Oleoyl-CoA + 2 Ferrocytochrome b5 + Oxygen + 2 H+ <=> (6Z,9Z)-Octadecadienoyl-CoA + 2 Ferricytochrome b5 + 2 H2O (R12167, EC 1.14.19.3). Catalysed by acyl-CoA 6-desaturase (Delta-6 desaturase): fads2.
- L-Palmitoylcarnitine => Palmitoyl-CoA. Palmitoyl-CoA + L-Carnitine <=> CoA + L-Palmitoylcarnitine (R01923, EC 2.3.1.21). Catalysed by carnitine O-palmitoyltransferase 1, liver isoform: cpt1b (120462078), cpt1aa (120469283), cpt1ab (120473365), 120488133, cpt1a2b (120490039); carnitine O-palmitoyltransferase 2: cpt2 (120483056).
- (9Z,12Z,15Z,18Z,21Z)-Tetracosapentaenoyl-CoA => (6Z,9Z,12Z,15Z,18Z,21Z)-Tetracosahexaenoyl-CoA. (9Z,12Z,15Z,18Z,21Z)-Tetracosapentaenoyl-CoA + 2 Ferrocytochrome b5 + Oxygen + 2 H+ <=> (6Z,9Z,12Z,15Z,18Z,21Z)-Tetracosahexaenoyl-CoA + 2 Ferricytochrome b5 + 2 H2O (R11110, EC 1.14.19.3). Catalysed by acyl-CoA 6-desaturase (Delta-6 desaturase): fads2.
- (9Z,12Z,15Z,18Z)-Tetracosatetraenoyl-CoA => (6Z,9Z,12Z,15Z,18Z)-Tetracosapentaenoyl-CoA. (9Z,12Z,15Z,18Z)-Tetracosatetraenoyl-CoA + 2 Ferrocytochrome b5 + Oxygen + 2 H+ <=> (6Z,9Z,12Z,15Z,18Z)-Tetracosapentaenoyl-CoA + 2 Ferricytochrome b5 + 2 H2O (R11111, EC 1.14.19.3). Catalysed by acyl-CoA 6-desaturase (Delta-6 desaturase): fads2.
- Icosenoyl-CoA => (8Z,11Z)-Icosadienoyl-CoA. Icosenoyl-CoA + 2 Ferrocytochrome b5 + Oxygen + 2 H+ <=> (8Z,11Z)-Icosadienoyl-CoA + 2 Ferricytochrome b5 + 2 H2O (R12168, EC 1.14.19.3). Catalysed by acyl-CoA 6-desaturase (Delta-6 desaturase): fads2.
- (11Z,14Z,17Z)-Icosatrienoyl-CoA => (8Z,11Z,14Z,17Z)-Icosatetraenoyl-CoA. (11Z,14Z,17Z)-Icosatrienoyl-CoA + 2 Ferrocytochrome b5 + Oxygen + 2 H+ <=> (8Z,11Z,14Z,17Z)-Icosatetraenoyl-CoA + 2 Ferricytochrome b5 + 2 H2O (R12170, EC 1.14.19.3). Catalysed by acyl-CoA 6-desaturase (Delta-6 desaturase): fads2.
- (11Z,14Z)-Icosadienoyl-CoA => 8,11,14-Eicosatrienoyl-CoA. (11Z,14Z)-Icosadienoyl-CoA + 2 Ferrocytochrome b5 + Oxygen + 2 H+ <=> 8,11,14-Eicosatrienoyl-CoA + 2 Ferricytochrome b5 + 2 H2O (R12171, EC 1.14.19.3). Catalysed by acyl-CoA 6-desaturase (Delta-6 desaturase): fads2.
- Malonate => Malonyl-CoA. ATP + Malonate + CoA <=> AMP + Diphosphate + Malonyl-CoA (R12300, EC 6.2.1.76, 6.2.1.-). Catalysed by malonyl-CoA/methylmalonyl-CoA synthetase: acsf3 (120492711).

[Other genes on the map]
- elovl2 (120475815): elongation of very long chain fatty acids protein 2 [K10205; EC 2.3.1.199]
- elovl5 (120492356): elongation of very long chain fatty acids protein 5 [K10244; EC 2.3.1.199]
- elovl1b (120466880): elongation of very long chain fatty acids protein 1 [K10247; EC 2.3.1.199]
- elovl1a (120482707): elongation of very long chain fatty acids protein 1 [K10247; EC 2.3.1.199]
- elovl4a (120462689): elongation of very long chain fatty acids protein 4 [K10249; EC 2.3.1.199]
- elovl4b (120463277): elongation of very long chain fatty acids protein 4 [K10249; EC 2.3.1.199]
- elovl8b (120482279): elongation of very long chain fatty acids protein 4 [K10249; EC 2.3.1.199]
- 120482318: elongation of very long chain fatty acids protein 4 [K10249; EC 2.3.1.199]
- elovl8a (120482657): elongation of very long chain fatty acids protein 4 [K10249; EC 2.3.1.199]
- elovl7a (120481966): elongation of very long chain fatty acids protein 7 [K10250; EC 2.3.1.199]
- elovl7b (120482176): elongation of very long chain fatty acids protein 7 [K10250; EC 2.3.1.199]
- 120483080: elongation of very long chain fatty acids protein 7 [K10250; EC 2.3.1.199]
- hsd17b8 (120483608): 17beta-estradiol 17-dehydrogenase / 3alpha(17beta)-hydroxysteroid dehydrogenase (NAD+) / 3-oxoacyl-[acyl-carrier protein] reductase alpha subunit [K13370; EC 1.1.1.62, 1.1.1.239]

[Modules complete in this genome]
- beta-Oxidation, acyl-CoA synthesis (M00086)
- Fatty acid elongation in endoplasmic reticulum (M00415)
- Fatty acid biosynthesis, initiation (M00082)
- Fatty acid biosynthesis, elongation (M00083)
- Fatty acid elongation in mitochondria (M00085)
- beta-Oxidation (M00087)
- beta-Oxidation, peroxisome, VLCFA (M00861)
- Fatty acid biosynthesis in mitochondria, animals (M00873)
